Pathway: 2-Oxocarboxylic acid metabolism - Pseudogemmatithrix spongiicola
KEGG pathway pspc01210
Organism: Pseudogemmatithrix spongiicola (Prokaryotes > Bacteria > Gemmatimonadota > Pseudogemmatithrix)
Genes are placed on KEGG's reference pathway by orthology. The organism may not use every step.
Only part of this genome's gene assignments is listed here.
Class: Pathway map

2-Oxocarboxylic acids, also called 2-oxo acids and alpha-keto acids, are the most elementary set of metabolites that includes pyruvate (2-oxopropanoate), 2-oxobutanoate, oxaloacetate (2-oxosuccinate) and 2-oxoglutarate. This diagram illustrates the architecture of chain extension and modification reaction modules for 2-oxocarboxylic acids. The chain extension module RM001 is a tricarboxylic pathway where acetyl-CoA derived carbon is used to extend the chain length by one. The chain modification modules RM002 (including RM032) and RM033, together with a reductive amination step (RC00006 or RC00036), generate basic and branched-chain amino acids, respectively. The modification module RM030 is used in the biosynthesis of glucosinolates, a class of plant secondary metabolites, for conversion to oxime followed by addition of thio-glucose moiety. Furthermore, the chain extension from 2-oxoadipate to 2-oxosuberate is followed by coenzyme B biosynthesis in methonogenic archaea.

Citrate cycle, first carbon oxidation, oxaloacetate => 2-oxoglutarate (module M00010, complete in this genome)
1. Oxaloacetate + Acetyl-CoA => Citrate. Reaction R00351.
2. Citrate => Isocitrate. Citrate <=> cis-Aconitate + H2O (R01325, EC 4.2.1.3). Catalysed by aconitate hydratase A / 2-methylisocitrate dehydratase: acnA (Strain318_002428). Then: Isocitrate <=> cis-Aconitate + H2O (R01900, EC 4.2.1.3). Catalysed by aconitate hydratase A / 2-methylisocitrate dehydratase: acnA. Alternatively: Citrate <=> Isocitrate (R01324, EC 4.2.1.3). Catalysed by aconitate hydratase A / 2-methylisocitrate dehydratase: acnA.
3. Isocitrate => 2-Oxoglutarate. Isocitrate + NADP+ <=> Oxalosuccinate + NADPH + H+ (R01899, EC 1.1.1.42). Catalysed by isocitrate dehydrogenase: icd (Strain318_001545). Then: Oxalosuccinate <=> 2-Oxoglutarate + CO2 (R00268, EC 1.1.1.42). Catalysed by isocitrate dehydrogenase: icd. Alternatively: Isocitrate + NADP+ <=> 2-Oxoglutarate + CO2 + NADPH + H+ (R00267, EC 1.1.1.42). Catalysed by isocitrate dehydrogenase: icd.

Ornithine biosynthesis, glutamate => ornithine (module M00028, complete in this genome)
1. L-Glutamate => N-Acetyl-L-glutamate. Acetyl-CoA + L-Glutamate <=> CoA + N-Acetyl-L-glutamate (R00259, EC 2.3.1.1). Catalysed by glutamate N-acetyltransferase / amino-acid N-acetyltransferase: argJ (Strain318_000621).
2. N-Acetyl-L-glutamate => N-Acetyl-L-glutamate 5-phosphate. ATP + N-Acetyl-L-glutamate <=> ADP + N-Acetyl-L-glutamate 5-phosphate (R02649, EC 2.7.2.8). Catalysed by acetylglutamate kinase: argB (Strain318_000061).
3. N-Acetyl-L-glutamate 5-phosphate => N-Acetyl-L-glutamate 5-semialdehyde. N-Acetyl-L-glutamate 5-semialdehyde + Orthophosphate + NADP+ <=> N-Acetyl-L-glutamate 5-phosphate + NADPH + H+ (R03443, EC 1.2.1.38). Catalysed by N-acetyl-gamma-glutamyl-phosphate reductase: argC (Strain318_000060).
4. N-Acetyl-L-glutamate 5-semialdehyde => N-Acetylornithine. Reaction R02283.
5. N-Acetylornithine => L-Ornithine. N-Acetylornithine + H2O <=> Acetate + L-Ornithine (R00669, EC 3.5.1.16). Catalysed by acetylornithine deacetylase: Strain318_001677. Alternatively: N-Acetylornithine + L-Glutamate <=> L-Ornithine + N-Acetyl-L-glutamate (R02282, EC 2.3.1.35). Catalysed by glutamate N-acetyltransferase / amino-acid N-acetyltransferase: argJ.

Further reactions
3-Methyl-2-oxobutanoic acid <=> L-Valine. L-Valine + 2-Oxoglutarate <=> 3-Methyl-2-oxobutanoic acid + L-Glutamate (R01214, EC 2.6.1.42). Catalysed by branched-chain amino acid aminotransferase: Strain318_002491.
(S)-3-Methyl-2-oxopentanoic acid <=> L-Isoleucine. L-Isoleucine + 2-Oxoglutarate <=> (S)-3-Methyl-2-oxopentanoic acid + L-Glutamate (R02199, EC 2.6.1.42). Catalysed by branched-chain amino acid aminotransferase: Strain318_002491.
L-Aspartate => 4-Phospho-L-aspartate. ATP + L-Aspartate <=> ADP + 4-Phospho-L-aspartate (R00480, EC 2.7.2.4). Catalysed by aspartate kinase: lysC (Strain318_001675).
4-Phospho-L-aspartate => L-Aspartate 4-semialdehyde. L-Aspartate 4-semialdehyde + Orthophosphate + NADP+ <=> 4-Phospho-L-aspartate + NADPH + H+ (R02291, EC 1.2.1.11). Catalysed by aspartate-semialdehyde dehydrogenase: asd (Strain318_001676).
Links 2-Oxoglutarate + L-Phenylalanine and L-Glutamate + Phenylpyruvate. L-Phenylalanine + 2-Oxoglutarate <=> Phenylpyruvate + L-Glutamate (R00694, EC 2.6.1.1). Catalysed by aspartate aminotransferase: Strain318_000561.
Links 2-Oxoglutarate + L-Tyrosine and L-Glutamate + 3-(4-Hydroxyphenyl)pyruvate. L-Tyrosine + 2-Oxoglutarate <=> 3-(4-Hydroxyphenyl)pyruvate + L-Glutamate (R00734, EC 2.6.1.1). Catalysed by aspartate aminotransferase: Strain318_000561.
2-Oxoglutarate => Succinyl-CoA. 2-Oxoglutarate + CoA + NAD+ <=> Succinyl-CoA + CO2 + NADH + H+ (R08549, EC 1.2.1.105). Catalysed by dihydrolipoyl dehydrogenase: lpdA (Strain318_000252), lpdA (Strain318_000528).
2-Oxoadipate => Glutaryl-CoA. 2-Oxoadipate + CoA + NAD+ <=> Glutaryl-CoA + CO2 + NADH + H+ (R01933, EC 1.2.1.-). Catalysed by dihydrolipoyl dehydrogenase: lpdA.
Pyruvate => Acetyl-CoA. Pyruvate + CoA + NAD+ <=> Acetyl-CoA + CO2 + NADH + H+ (R00209, EC 1.2.1.104). Catalysed by pyruvate dehydrogenase E1 component subunit alpha: pdhA (Strain318_000531); pyruvate dehydrogenase E1 component subunit beta: Strain318_000530; dihydrolipoyl dehydrogenase: lpdA.
3-Methyl-2-oxobutanoic acid => 2-Methylpropanoyl-CoA. 3-Methyl-2-oxobutanoic acid + CoA + NAD+ <=> 2-Methylpropanoyl-CoA + CO2 + NADH + H+ (R01210, EC 1.2.1.25). Catalysed by dihydrolipoyl dehydrogenase: lpdA.
2-Oxobutanoate <=> (S)-2-Aminobutanoate. (S)-2-Aminobutanoate + 2-Oxoglutarate <=> 2-Oxobutanoate + L-Glutamate (R10991, EC 2.6.1.42). Catalysed by branched-chain amino acid aminotransferase: Strain318_002491.
(S)-3-Methyl-2-oxopentanoic acid => (S)-2-Methylbutanoyl-CoA. (S)-3-Methyl-2-oxopentanoic acid + CoA + NAD+ <=> (S)-2-Methylbutanoyl-CoA + CO2 + NADH + H+ (R03171, EC 1.2.1.25). Catalysed by dihydrolipoyl dehydrogenase: lpdA.
Oxaloacetate <=> L-Aspartate. L-Aspartate + 2-Oxoglutarate <=> Oxaloacetate + L-Glutamate (R00355, EC 2.6.1.1). Catalysed by aspartate aminotransferase: Strain318_000561.
4-Methyl-2-oxopentanoate <=> L-Leucine. L-Leucine + 2-Oxoglutarate <=> 4-Methyl-2-oxopentanoate + L-Glutamate (R01090, EC 2.6.1.42). Catalysed by branched-chain amino acid aminotransferase: Strain318_002491.
4-Methyl-2-oxopentanoate => 3-Methylbutanoyl-CoA. 4-Methyl-2-oxopentanoate + CoA + NAD+ <=> 3-Methylbutanoyl-CoA + CO2 + NADH + H+ (R01651, EC 1.2.1.25). Catalysed by dihydrolipoyl dehydrogenase: lpdA.
Links 2-Oxo-5-methylthiopentanoic acid and Homomethionine. 2-Oxo-5-methylthiopentanoic acid + L-Amino acid <=> Homomethionine + 2-Oxo acid (R08622, EC 2.6.1.-). Catalysed by branched-chain amino acid aminotransferase: Strain318_002491.
Links 2-Oxo-6-methylthiohexanoic acid and Dihomomethionine. 2-Oxo-6-methylthiohexanoic acid + L-Amino acid <=> Dihomomethionine + 2-Oxo acid (R08626, EC 2.6.1.-). Catalysed by branched-chain amino acid aminotransferase: Strain318_002491.

Modules complete in this genome
Ornithine biosynthesis, glutamate => ornithine (M00028)
Citrate cycle, first carbon oxidation, oxaloacetate => 2-oxoglutarate (M00010)
Citrate cycle, second carbon oxidation, 2-oxoglutarate => oxaloacetate (M00011)
